AGORA2 Cutibacterium acnes TypeIA2 P acn33: Phenylalanine metabolism
Organism: Cutibacterium acnes TypeIA2 P acn33
14 reactions and 20 genes.

1. 3-deoxy-D-arabino-heptulosonate 7-phosphate synthetase, EC 4.1.2.15
   D-Erythrose 4-phosphate + H2O + Phosphoenolpyruvate → 2-Dehydro-3-deoxy-D-arabino-heptonate 7-phosphate + phosphate  (cytosol)
   Genes: TIA2EST2_RS03630 and unknown genes
   MetaNetX MNXR1486

2. 3-dehydroquinate synthase, EC 4.2.3.4
   2-Dehydro-3-deoxy-D-arabino-heptonate 7-phosphate → 3-Dehydroquinate + phosphate  (cytosol)
   Genes: WP_002517435.1 or TIA2EST2_RS05830 or WP_014172509.1
   MetaNetX MNXR1594

3. 3-dehydroquinate dehydratase, irreversible, EC 4.2.1.10
   3-Dehydroquinate → 3-Dehydroshikimate + H2O  (cytosol)
   Genes: TIA2EST2_RS08305 or WP_002514685.1
   MetaNetX MNXR55233

4. shikimate dehydrogenase, EC 1.1.1.25
   3-Dehydroshikimate + H+ + NADPH ⇌ NADP+ + Shikimate  (cytosol)
   Genes: TIA2EST2_RS05815 or WP_002524946.1
   MetaNetX MNXR55917

5. shikimate kinase, EC 2.7.1.71
   ATP + Shikimate → ADP + H+ + Shikimate 5-phosphate  (cytosol)
   Genes: 1114966.3.1211_1.peg
   MetaNetX MNXR4842

6. 3-phosphoshikimate 1-carboxyvinyltransferase, EC 2.5.1.19
   Phosphoenolpyruvate + Shikimate 5-phosphate ⇌ 5-O-(1-Carboxyvinyl)-3-phosphoshikimate + phosphate  (cytosol)
   Genes: 1114966.3.1298_6.peg
   MetaNetX MNXR4464

7. chorismate synthase, EC 4.2.3.5
   5-O-(1-Carboxyvinyl)-3-phosphoshikimate → chorismate + phosphate  (cytosol)
   Genes: 1114966.3.1210.peg
   MetaNetX MNXR1160

8. chorismate mutase, EC 5.4.99.5
   chorismate → Prephenate  (cytosol)
   Genes: 1114966.3.1805_10.peg
   MetaNetX MNXR1159

9. L-arogenate:2-oxoglutarate aminotransferase, EC 2.6.1.57
   L-Arogenate + Oxaloacetate ⇌ L-aspartate + Prephenate  (cytosol)
   Genes: 1114966.3.1180_20.peg or 1114966.3.36_17.peg or 1114966.3.892_21.peg or 1114966.3.893_21.peg
   MetaNetX MNXR8691

10. prephenate dehydratase, EC 4.2.1.51
   H+ + Prephenate → CO2 + H2O + keto-phenylpyruvate  (cytosol)
   Genes: 1114966.3.2257_13.peg
   MetaNetX MNXR4404

11. Phenylalanine Transaminase, EC 2.6.1.1, 2.6.1.42, 2.6.1.5, 2.6.1.57, 2.6.1.58, 2.6.1.9
   2-Oxoglutarate + L-phenylalanine ⇌ L-glutamate + keto-phenylpyruvate  (cytosol)
   Genes: 1114966.3.1180_20.peg or 1114966.3.36_17.peg or 1114966.3.892_21.peg or 1114966.3.893_21.peg
   Rhea 25155; KEGG R00694; MetaNetX MNXR102631

12. 2-hydroxy-6-ketonona-2,4-dienedioic acid hydrolase, EC 3.7.1.-
   H2O + 2-Hydroxy-6-oxonona-2,4-diene-1,9-dioate → H+ + 2-Oxopent-4-enoate + Succinate  (cytosol)
   Genes: TIA2EST2_RS02045
   MetaNetX MNXR71753

13. 2-hydroxy-6-ketononotrienedioate hydrolase, EC 3.7.1.14
   H2O + 2-hydroxy-6-ketononatrienedioate → Fumarate + H+ + 2-Oxopent-4-enoate  (cytosol)
   Genes: TIA2EST2_RS02045
   MetaNetX MNXR79300

14. L-Phenylalanine ammonia-lyase
   L-phenylalanine ⇌ trans-Cinnamate + Ammonium  (cytosol)
   Genes: WP_002518175.1 or TIA2EST2_RS10660

Genes: 1114966.3.1805_10.peg, 1114966.3.1210.peg, TIA2EST2_RS03630, WP_002517435.1, TIA2EST2_RS05830, WP_014172509.1, TIA2EST2_RS08305, WP_002514685.1, TIA2EST2_RS02045, 1114966.3.1180_20.peg, 1114966.3.36_17.peg, 1114966.3.892_21.peg, 1114966.3.893_21.peg, 1114966.3.2257_13.peg, 1114966.3.1298_6.peg, WP_002518175.1, TIA2EST2_RS10660, TIA2EST2_RS05815, WP_002524946.1, 1114966.3.1211_1.peg